One subsystem of Gut microbiome atlas model msp_1300c, a genome-scale metabolic model of Christensenella minuta (metagenomic species pangenome msp_1300c): 3 reactions.
The model file names no subsystems; reactions are grouped by the subsystem or pathway that their identifiers have in BiGG, VMH, KEGG or MetaCyc, so a group may be only a fragment of its pathway.

- NADH + H+ + Glycerone-phosphate -> NAD + Glycerol-3-phosphate in the cytosol. sn-Glycerol-3-phosphate:NAD+ 2-oxidoreductase (EC 1.1.1.8, 1.1.1.94, 1.1.1.261), no gene assigned.
- Glycerol-3-phosphate + CDP-diacylglycerol -> CMP + Phosphatidylglycerophosphate in the cytosol. CDPdiacylglycerol:sn-glycerol-3-phosphate 3-phosphatidyltransferase (EC 2.7.8.5), no gene assigned.
- 2 Phosphatidylglycerol <-> Glycerol + Cardiolipin in the cytosol. cardiolipin synthase (EC 2.7.8.-), no gene assigned.

Subsystem: Glycerophospholipid metabolism